One subsystem of AGORA2 Paenisporosarcina sp HGH0030, a genome-scale metabolic model of Paenisporosarcina sp HGH0030, version 2.01: 22 reactions and 18 genes.
Reactions are grouped by the subsystem they have in other AGORA2 strains.

reaction | equation | compartment | EC | gene rule | PMID
5-deoxyadenosine nuclosidase | 5-Deoxyadenosine + H2O → 5-deoxyribose + Adenine | cytoplasm | - | - | -
Adenosylmethionine Decarboxylase | S-Adenosyl-L-methionine + H+ → S-Adenosylmethioninamine + CO2 | cytoplasm | 4.1.1.50 | HMPREF1210_RS02435 or HMPREF1210_RS00890 | -
allophanate hydrolase | Allophanate + H2O + 3 H+ → 2 CO2 + 2 Ammonium | cytoplasm | 3.5.1.54 | HMPREF1210_RS10005 and HMPREF1210_RS10010 | -
amidase | 4-Guanidinobutanamide + H2O → 4-Guanidinobutanoate + Ammonium | cytoplasm | 3.5.1.4 | HMPREF1210_RS16170 | -
amidase | H2O + 2-Phenylacetamide → Ammonium + phenylacetate | cytoplasm | 3.5.1.4 | HMPREF1210_RS16170 | -
amidase | Acetamide + H2O → Acetate + Ammonium | cytoplasm | 3.5.1.4 | HMPREF1210_RS16170 | -
amidase | Acrylamide + H2O → acrylate + Ammonium | cytoplasm | 3.5.1.4 | HMPREF1210_RS16170 | -
arginine decarboxylase | L-arginine + H+ → agmatinium(2+) + CO2 | cytoplasm | 4.1.1.19 | HMPREF1210_RS06460 | -
agmatinase | agmatinium(2+) + H2O → Putrescine + Urea | cytoplasm | 3.5.3.11 | HMPREF1210_RS08805 | -
L-Erythro-4-Hydroxyglutamate:2-Oxoglutarate Aminotransferase | 2-Oxoglutarate + erythro-4-hydroxy-L-glutamate(1-) → 4-hydroxy-2-oxoglutarate(2-) + L-glutamate | cytoplasm | 2.6.1.1 | HMPREF1210_RS04305 or HMPREF1210_RS05930 | -
methylthioadenosine nucleosidase | 5-Methylthioadenosine + H2O → 5-Methylthio-D-ribose + Adenine | cytoplasm | 3.2.2.16 | HMPREF1210_RS01670 and HMPREF1210_RS01670 | -
5-methylthioribose kinase | 5-Methylthio-D-ribose + ATP → 5-Methylthio-5-deoxy-D-ribose 1-phosphate + ADP + H+ | cytoplasm | 2.7.1.100 | HMPREF1210_RS08420 | -
5-Methylthioribose-1-Phosphate Isomerase | 5-Methylthio-5-deoxy-D-ribose 1-phosphate ⇌ 5-Methylthio-5-deoxy-D-ribulose 1-phosphate | cytoplasm | 5.3.1.23 | HMPREF1210_RS08415 | -
5-Methylthio-5-Deoxy-D-Ribulose 1-Phosphate Dehydratase | 5-Methylthio-5-deoxy-D-ribulose 1-phosphate → 2,3-diketo-5-methylthio-1-phosphopentane + H2O | cytoplasm | 4.2.1.109 | HMPREF1210_RS16370 | -
Nitric Oxide Synthase (Intermediate Forming) | L-arginine + H+ + NADPH + O2 → H2O + NADP+ + N-(omega)-Hydroxyarginine | cytoplasm | 1.14.13.39 | HMPREF1210_RS13555 | -
N-(omega)-Hydroxyarginine,NADPH:oxygen oxidoreductase (nitric-oxide-forming) | NADPH + 2 N-(omega)-Hydroxyarginine + 2 O2 → 2 L-citrulline + 2 H2O + H+ + NADP+ + 2 Nitric oxide | cytoplasm | 1.14.13.165 | HMPREF1210_RS13555 | -
ornithine cyclodeaminase | Ornithine → Ammonium + L-proline | cytoplasm | 4.3.1.12 | HMPREF1210_RS10845 | -
L-ProlineNADP+ 5-oxidoreductase | NADP+ + L-proline ⇌ 1-Pyrroline-5-carboxylate + 2 H+ + NADPH | cytoplasm | 1.5.1.2 | HMPREF1210_RS02555 | -
L-ProlineNAD+ 5-Oxidoreductase | NAD+ + L-proline → 1-Pyrroline-5-carboxylate + 2 H+ + NADH | cytoplasm | 1.5.1.2, 1.5.99.8 | HMPREF1210_RS02555 | -
Proline Dehydrogenase | FAD + L-proline → 1-Pyrroline-5-carboxylate + FADH2 + H+ | cytoplasm | 1.5.-.-, 1.5.99.8 | HMPREF1210_RS10035 | -
ornithine transaminase | 2-Oxoglutarate + Ornithine → L-Glutamate 5-semialdehyde + L-glutamate | cytoplasm | 2.6.1.13 | HMPREF1210_RS12090 | -
Proline dehydrogenase (trans-4-Hydroxy-L-proline) | trans-4-hydroxy-L-proline + FAD ⇌ L-1-Pyrroline-3-hydroxy-5-carboxylate + FADH2 + H+ | cytoplasm | 1.5.99.8 | HMPREF1210_RS10035 | -

Subsystem: Arginine and proline metabolism